1349.246 (emmamglass/ProbioticsAndWomensHealth): Pyrimidine metabolism
Organism: Streptococcus uberis
68 reactions and 49 genes.
The model file names no subsystems; reactions are grouped by the subsystem or pathway that their identifiers have in BiGG, VMH, KEGG or MetaCyc, so a group may be only a fragment of its pathway.
Gene identifiers with a prefix, such as sub:SUB0710, appear to be sequence matches in KEGG and can belong to other species.

1. Cytidylate Kinase (rxn27766_c), EC 2.7.4.14, 2.7.4.25
   ATP + CMP + H+ <=> ADP + CDP  (cytosol)
   Genes: sub:SUB0710

2. 2'-Deoxycytidine diphosphate:oxidized-thioredoxin 2'-oxidoreductase (rxn30430_c), EC 1.17.4.1
   CDP + trdrd <=> H2O + dCDP + trdox  (cytosol)
   Genes: abi:Aboo_1160 or jpo:G7058_09485 or sub:SUB1227 or sub:SUB1225

3. Cytidylate Kinase (rxn28376_c), EC 2.7.4.14, 2.7.4.25
   dCMP + ATP + H+ <=> dCDP + ADP  (cytosol)
   Genes: sub:SUB0710

4. dCDP nucleotidohydrolase (rxn01221_c), EC 3.6.1.12, 3.6.1.6
   H2O + dCDP => Phosphate + 2 H+ + dCMP  (cytosol)
   Genes: ppun:PP4_47220

5. 5'-Nucleotidase (Dcmp) (rxn29952_c), EC 3.1.3.-, 3.1.3.5
   H2O + dCMP => Deoxycytidine + Phosphate  (cytosol)
   Genes: siz:SI82_05515 or paee:R70331_06225 or llm:llmg_0192

6. Deoxycytidine aminohydrolase (rxn01800_c), EC 3.5.4.14, 3.5.4.5
   H2O + H+ + Deoxycytidine <=> NH3 + Deoxyuridine  (cytosol)
   Genes: sub:SUB0951 or sagp:V193_04415

7. deoxyuridine:orthophosphate 2-deoxy-D-ribosyltransferase (rxn01799_c), EC 2.4.2.1, 2.4.2.23, 2.4.2.3
   Deoxyuridine + Phosphate <=> Uracil + deoxyribose-1-phosphate  (cytosol)
   Genes: sub:SUB1047 or sub:SUB0953 or sub:SUB1046

8. UMP diphosphorylase (rxn29942_c), EC 2.4.2.9
   Uracil + PRPP => PPi + H+ + UMP  (cytosol)
   Genes: sub:SUB0731 or sub:SUB0428

9. Ump Kinase (rxn32095_c), EC 2.7.4.14, 2.7.4.22, 2.7.4.4
   UMP + ATP + H+ <=> UDP + ADP  (cytosol)
   Genes: sub:SUB0710 or sub:SUB0483

10. Rxnqt-4150 (rxn31059_c), EC 3.1.3.5
   H2O + UMP => Uridine + Phosphate  (cytosol)
   Genes: siz:SI82_05515 or paee:R70331_06225 or llm:llmg_0192

11. Cytidine Deaminase (rxn33463_c), EC 3.5.4.5
   H2O + H+ + Cytidine <=> NH3 + Uridine  (cytosol)
   Genes: sub:SUB0951 or sagp:V193_04415

12. Uridine:Phosphate Alpha-D-Ribosyltransferase (rxn01366_c), EC 2.4.2.2, 2.4.2.3
   Phosphate + Uridine <=> Uracil + Ribose 1-phosphate  (cytosol)
   Genes: sub:SUB0953

13. Cytidine:orthophosphate alpha-D-ribosyltransferase (rxn01648_c), EC 2.4.2.2
   Cytosine + Ribose 1-phosphate => Phosphate + Cytidine  (cytosol)
   Genes: sub:SUB0953

14. dCTP:cytidine 5'-phosphotransferase (rxn01705_c), EC 2.7.1.48
   dCTP + Cytidine <=> CMP + H+ + dCDP  (cytosol)
   Genes: sub:SUB1217

15. Dcdp Phosphotransferase (rxn32308_c), EC 2.7.4.6
   ATP + dCDP <=> ADP + dCTP  (cytosol)
   Genes: sub:SUB1084

16. dCTP nucleotidohydrolase (rxn01222_c), EC 3.6.1.12, 3.6.1.65, 3.6.1.9
   dCTP + H2O => PPi + 2 H+ + dCMP  (cytosol)
   Genes: ppun:PP4_47220

17. Dcmp Aminohydrolase (rxn31917_c), EC 3.5.4.12
   H2O + H+ + dCMP <=> NH3 + dUMP  (cytosol)
   Genes: sub:SUB1549

18. ATP:dUMP phosphotransferase (rxn30447_c), EC 2.7.4.4, 2.7.4.9
   dUMP + ATP + H+ <=> ADP + dUDP  (cytosol)
   Genes: sub:SUB0438

19. 2'-Deoxyuridine 5'-diphosphate:oxidized-thioredoxin (rxn30431_c), EC 1.17.4.1
   trdrd + UDP <=> dUDP + trdox + H2O  (cytosol)
   Genes: abi:Aboo_1160 or jpo:G7058_09485 or sub:SUB1227 or sub:SUB1225

20. Dudp Phosphotransferase (rxn33340_c), EC 2.7.4.6
   ATP + dUDP <=> ADP + dUTP  (cytosol)
   Genes: sub:SUB1084

21. Dutp Pyrophosphatase (rxn32257_c), EC 3.6.1.19, 3.6.1.23
   dUTP + H2O => PPi + 2 H+ + dUMP  (cytosol)
   Genes: sub:SUB1683 or sub:SUB0401 or ntr:B0W44_04475

22. ATP:deoxyuridine 5'-phosphotransferase (rxn01518_c), EC 2.7.1.21
   ATP + Deoxyuridine <=> ADP + H+ + dUMP  (cytosol)
   Genes: sub:SUB0870

23. 5'-Nucleotidase (Dump) (rxn29956_c), EC 3.1.3.5
   H2O + dUMP => Phosphate + Deoxyuridine  (cytosol)
   Genes: siz:SI82_05515 or paee:R70331_06225 or llm:llmg_0192

24. 5,10-Methylenetetrahydrofolate:dUMP C-methyltransferase (rxn32556_c), EC 2.1.1.45
   5-10-Methylenetetrahydrofolate + dUMP => dTMP + Dihydrofolate  (cytosol)
   Genes: sub:SUB0771

25. Thymidylate Kinase (rxn33672_c), EC 2.7.4.12, 2.7.4.13, 2.7.4.9
   dTMP + ATP + H+ <=> dTDP + ADP  (cytosol)
   Genes: sub:SUB0438

26. Dtdp Phosphotransferase (rxn32898_c), EC 2.7.4.6
   ATP + dTDP <=> TTP + ADP  (cytosol)
   Genes: sub:SUB1084

27. dTTP:cytidine 5'-phosphotransferase (rxn01515_c), EC 2.7.1.48
   TTP + Cytidine <=> CMP + H+ + dTDP  (cytosol)
   Genes: sub:SUB1217

28. dTTP:uridine 5'-phosphotransferase (rxn01516_c), EC 2.7.1.48
   Uridine + TTP <=> H+ + UMP + dTDP  (cytosol)
   Genes: sub:SUB1217

29. ITP:uridine 5'-phosphotransferase (rxn00715_c), EC 2.7.1.48
   ITP + Uridine <=> H+ + IDP + UMP  (cytosol)
   Genes: sub:SUB1217

30. ITP:cytidine 5'-phosphotransferase (rxn00707_c), EC 2.7.1.48
   ITP + Cytidine <=> CMP + H+ + IDP  (cytosol)
   Genes: sub:SUB1217

31. dUTP:uridine 5'-phosphotransferase (rxn01679_c), EC 2.7.1.48
   Uridine + dUTP <=> H+ + UMP + dUDP  (cytosol)
   Genes: sub:SUB1217

32. dGTP:uridine 5'-phosphotransferase (rxn01370_c), EC 2.7.1.48
   dGTP + Uridine <=> H+ + UMP + dGDP  (cytosol)
   Genes: sub:SUB1217

33. GTP:uridine 5'-phosphotransferase (rxn38833_c), EC 2.7.1.48
   GTP + Uridine <=> GDP + H+ + UMP  (cytosol)
   Genes: sub:SUB1217

34. UTP:uridine 5'-phosphotransferase (rxn00712_c), EC 2.7.1.48
   UTP + Uridine <=> UDP + H+ + UMP  (cytosol)
   Genes: sub:SUB1217

35. dCTP:uridine 5'-phosphotransferase (rxn01674_c), EC 2.7.1.48
   Uridine + dCTP <=> H+ + UMP + dCDP  (cytosol)
   Genes: sub:SUB1217

36. ATP:uridine 5'-phosphotransferase (rxn38831_c), EC 2.7.1.48
   ATP + Uridine <=> ADP + H+ + UMP  (cytosol)
   Genes: sub:SUB1217

37. dATP:uridine 5'-phosphotransferase (rxn01129_c), EC 2.7.1.48
   dATP + Uridine <=> H+ + UMP + dADP  (cytosol)
   Genes: sub:SUB1217

38. dATP:cytidine 5'-phosphotransferase (rxn01128_c), EC 2.7.1.48
   dATP + Cytidine <=> CMP + H+ + dADP  (cytosol)
   Genes: sub:SUB1217

39. dGTP:cytidine 5'-phosphotransferase (rxn01510_c), EC 2.7.1.48
   dGTP + Cytidine <=> CMP + H+ + dGDP  (cytosol)
   Genes: sub:SUB1217

40. dUTP:cytidine 5'-phosphotransferase (rxn01706_c), EC 2.7.1.48
   dUTP + Cytidine <=> CMP + H+ + dUDP  (cytosol)
   Genes: sub:SUB1217

41. ATP:thymidine 5'-phosphotransferase (rxn01143_c), EC 2.7.1.21
   Thymidine + ATP <=> dTMP + ADP + H+  (cytosol)
   Genes: sub:SUB0870

42. 5'-nucleotidase (dTMP) (rxn29955_c), EC 3.1.3.35, 3.1.3.5
   H2O + dTMP => Phosphate + Thymidine  (cytosol)
   Genes: siz:SI82_05515 or paee:R70331_06225 or llm:llmg_0192

43. Thymidine:Phosphate Deoxy-Alpha-D-Ribosyltransferase (rxn01146_c), EC 2.4.2.2, 2.4.2.4
   Phosphate + Thymidine <=> Thymine + deoxyribose-1-phosphate  (cytosol)
   Genes: sub:SUB0953

44. 2'-Deoxyuridine 5'-Triphosphate:Oxydized-Thioredoxin 2'-Oxidoreductase (rxn05236_c), EC 1.17.4.2
   UTP + trdrd <=> H2O + dUTP + trdox  (cytosol)
   Genes: cfm:BJL90_04050

45. Thioredoxin Reductase (Nadph) (rxn32758_c), EC 1.6.4.5, 1.8.1.9
   NADPH + H+ + trdox <=> NADP + trdrd  (cytosol)
   Genes: sphz:E3D81_00260 or aqd:D1816_11215 or bprc:D521_1445 or rha:RHA1_ro08878 or als:DJ013_04245 or sub:SUB1412 or tgg:A3K92_08795

46. 2'-Deoxyuridine 5'-Triphosphate:Oxydized-Thioredoxin 2'-Oxidoreductase (rxn05235_c), EC 1.17.4.2
   CTP + trdrd <=> H2O + dCTP + trdox  (cytosol)
   Genes: cfm:BJL90_04050

47. UTP:cytidine 5'-phosphotransferase (rxn00368_c), EC 2.7.1.48
   UTP + Cytidine <=> UDP + CMP + H+  (cytosol)
   Genes: sub:SUB1217

48. ATP:cytidine 5'-phosphotransferase (rxn00365_c), EC 2.7.1.-, 2.7.1.213, 2.7.1.48
   ATP + Cytidine <=> ADP + CMP + H+  (cytosol)
   Genes: sub:SUB1217

49. GTP:cytidine 5'-phosphotransferase (rxn00369_c), EC 2.7.1.-, 2.7.1.48
   GTP + Cytidine <=> GDP + CMP + H+  (cytosol)
   Genes: sub:SUB1217

50. ATP:CDP phosphotransferase (rxn32981_c), EC 2.7.4.6
   ATP + CDP <=> ADP + CTP  (cytosol)
   Genes: sub:SUB1084

51. Cytidine-5'-Monophosphate Phosphohydrolase (rxn32982_c), EC 3.1.3.5, 3.1.3.91
   H2O + CMP => Cytidine + Phosphate  (cytosol)
   Genes: siz:SI82_05515 or paee:R70331_06225 or llm:llmg_0192

52. ODCase (rxn38244_c), EC 4.1.1.23
   Orotidylic acid + H+ => CO2 + UMP  (cytosol)
   Genes: sub:SUB1025

53. 3-Hydroxypropionate:Nadp+ Oxidoreductase (rxn16149_c), EC 1.1.1.-, 1.1.1.298
   Hydracrylic acid + NADP <=> 3-Oxopropanoate + NADPH + H+  (cytosol)
   Genes: sub:SUB0856

54. CARBPSYN-RXN (rxn38060_c), EC 6.3.5.5
   H2O + 2 ATP + L-Glutamine + H2CO3 => 2 ADP + Phosphate + L-Glutamate + 2 H+ + Carbamoylphosphate  (cytosol)
   Genes: haxi:HAALTHF_04080n or sub:SUB0735 or sub:SUB0734

55. ASPCARBTRANS-RXN (rxn35448_c), EC 2.1.3.2
   L-Aspartate + Carbamoylphosphate => Phosphate + H+ + N-Carbamoyl-L-aspartate  (cytosol)
   Genes: sub:SUB0733

56. Dihydroorotase (rxn35449_c), EC 3.5.2.3
   N-Carbamoyl-L-aspartate + H+ <=> H2O + S-Dihydroorotate  (cytosol)
   Genes: sub:SUB1016

57. (S)-Dihydroorotate:Nad+ Oxidoreductase (rxn01361_c), EC 1.3.1.14, 1.3.3.2
   S-Dihydroorotate + NAD <=> Orotate + NADH + H+  (cytosol)
   Genes: bbev:BBEV_1890

58. OPRT (rxn38243_c), EC 2.4.2.10
   PPi + H+ + Orotidylic acid <=> PRPP + Orotate  (cytosol)
   Genes: sub:SUB1024

59. Dihydroorotate Dehydrogenase (Ambiguous) (rxn38082_c), EC 1.3.3.1, 1.3.98.1
   O2 + S-Dihydroorotate => H2O2 + Orotate  (cytosol)
   Genes: sub:SUB1264

60. 2',3'-Cyclic UMP 3'-nucleotidohydrolase (rxn19341_c), EC 3.1.4.16
   2',3'-Cyclic UMP + H2O <=> 3'-UMP + H+  (cytosol)
   Genes: sub:SUB0241 or plw:D5F53_15210

61. 3'-nucleotidase (3'-UMP) (rxn17767_c), EC 3.1.3.6
   H2O + 3'-UMP => Phosphate + Uridine  (cytosol)
   Genes: sub:SUB0241 or plw:D5F53_15210

62. 2',3'-Cyclic CMP 3'-nucleotidohydrolase (rxn19340_c), EC 3.1.4.16
   2',3'-Cyclic CMP + H2O <=> 3'-CMP + H+  (cytosol)
   Genes: sub:SUB0241 or plw:D5F53_15210

63. 3'-nucleotidase (3'-cMP) (rxn17766_c), EC 3.1.3.6
   H2O + 3'-CMP => Phosphate + Cytidine  (cytosol)
   Genes: sub:SUB0241 or plw:D5F53_15210

64. ATP:UDP phosphotransferase (rxn33550_c), EC 2.7.4.6
   ATP + UDP <=> ADP + UTP  (cytosol)
   Genes: sub:SUB1084

65. CTP synthase (rxn33242_c), EC 6.3.4.2
   UTP + H2O + ATP + L-Glutamine => CTP + ADP + Phosphate + L-Glutamate + 2 H+  (cytosol)
   Genes: hhm:BN341_18130 or sub:SUB0326

66. Utp:Ammonia Ligase (Adp-Forming) (rxn32058_c), EC 6.3.4.2
   ATP + NH3 + UTP => ADP + Phosphate + CTP + 2 H+  (cytosol)
   Genes: hhm:BN341_18130 or sub:SUB0326

67. Atp:2'-Deoxy-5-Hydroxymethylcytidine-5'-Diphosphate Phosphotransferase (rxn00107_c), EC 2.7.4.6
   2'-Deoxy-5-hydroxymethylcytidine-5'-diphosphate + ATP <=> 2'-Deoxy-5-hydroxymethylcytidine-5'-triphosphate + ADP  (cytosol)
   Genes: sub:SUB1084

68. Cytidine-5'-Monophosphate Phosphoribohydrolase (rxn15049_c), EC 3.2.2.10
   H2O + CMP <=> Cytosine + alpha-D-Ribose 5-phosphate  (cytosol)
   Genes: mvr:X781_7150